blankName (saracardoso/Metabolic_Models): Leukotriene metabolism (part 1 of 2)
Organism: Homo sapiens
169 reactions and 205 genes.

- H+ + leukotriene C4 → 5-L-gamma-glutamyl + LTD4 in the extracellular. MAR01084 (EC 2.3.2.2), encoded by GGT5 or GGT1 or GGTLC2 or GGT7 or GGT2P or GGTLC1 or GGT6. PMID 6122208. Closed in the default model.
- H2O + LTD4 → glycine + leukotriene E4 in the extracellular. MAR01085 (EC 3.4.13.19), encoded by DPEP1 or DPEP3 or DPEP2. PMID 3563417, 6293969. Closed in the default model.
- CoA + H+ + N-acetyl-LTE4 ⇌ acetyl-CoA + leukotriene E4 in the cytosol. MAR01088 (EC 2.3.1.-), encoded by ZDHHC6 or HHAT or LPCAT2 or NAT14 or SH3GLB1 or ZDHHC8 or PNPLA3 or NAA10 or PORCN or ZDHHC15 or PLA2G15 or ZDHHC2 or YKT6 or NAT9 or NAA40 or LPCAT3 or NAA50 or NAA60 or LPGAT1 or MBOAT7 or PLAAT2 or NAT10 or ZDHHC4 or ESCO1 or MBOAT2 or NAT8 or LIPT1 or LPCAT1 or ZDHHC7 or ZDHHC5 or ZDHHC1 or ZDHHC12 or ZDHHC3 or ZDHHC19 or NAT16 or ZDHHC16 or ESCO2 or MBOAT1 or LCLAT1 or NAA20 or ZDHHC24 or ZDHHC14 or ZDHHC21 or LPCAT4 or ZDHHC13 or ZDHHC22 or MBOAT4 or ZDHHC20 or DGAT2L6 or ZDHHC23 or SATL1 or ZDHHC17 or ZDHHC9 or ZDHHC11 or GLYATL3 or ZDHHC18 or ZDHHC11B or NAA80. PMID 9870464, 9755286, 10833489, 9526099.
- H+ + leukotriene E4 → 11-trans-LTE4 in the cytosol. MAR01087, no gene assigned.
- CoA + H+ + N-acetyl-LTE4 ⇌ acetyl-CoA + leukotriene E4 in the nucleus. MAR01091 (EC 2.3.1.-), encoded by ZDHHC6 or HHAT or LPCAT2 or NAT14 or SH3GLB1 or ZDHHC8 or PNPLA3 or NAA10 or PORCN or ZDHHC15 or PLA2G15 or ZDHHC2 or YKT6 or NAT9 or NAA40 or LPCAT3 or NAA50 or NAA60 or LPGAT1 or MBOAT7 or PLAAT2 or NAT10 or ZDHHC4 or ESCO1 or MBOAT2 or NAT8 or LIPT1 or LPCAT1 or ZDHHC7 or ZDHHC5 or ZDHHC1 or ZDHHC12 or ZDHHC3 or ZDHHC19 or NAT16 or ZDHHC16 or ESCO2 or MBOAT1 or LCLAT1 or NAA20 or ZDHHC24 or ZDHHC14 or ZDHHC21 or LPCAT4 or ZDHHC13 or ZDHHC22 or MBOAT4 or ZDHHC20 or DGAT2L6 or ZDHHC23 or SATL1 or ZDHHC17 or ZDHHC9 or ZDHHC11 or GLYATL3 or ZDHHC18 or ZDHHC11B or NAA80. PMID 9870464, 9755286, 10833489, 9526099.
- 5,6-epoxytetraene + H2O + NADP+ → H+ + leukotriene A4 + NADPH + O2 in the cytosol. MAR01093 (EC 1.13.11.31, 1.13.11.34), encoded by ALOX5 or ALOX12. PMID 10224163, 9870464, 11323741. Closed in the default model.
- H2O + leukotriene A4 → leukotriene B4 in the cytosol. MAR01080 (EC 3.3.2.6, 3.4.11.6), encoded by LTA4H or RNPEP. PMID 6490615, 2995393. Closed in the default model.
- leukotriene B4 + NAD+ → 12-keto-LTB4 + H+ + NADH in the cytosol. MAR01100 (EC 1.1.1.184), encoded by DHRS4 or CBR1 or CBR3. PMID 9862787, 11368003, 9799565.
- 12-keto-LTB4 + H+ + NADPH + O2 → 12-oxo-20-hydroxy-LTB4 + H2O + NADP+ in the cytosol. MAR01107 (EC 1.14.13.30), encoded by CYP4F11 or CYP4F22 or CYP4F2 or CYP4F8 or CYP4F3. PMID 9799565, 9862787, 11368003.
- 12-oxo-20-hydroxy-LTB4 + H+ + NADPH + O2 → 12-oxo-20-dihydroxy-LTB4 + H2O + NADP+ in the cytosol. MAR01109 (EC 1.14.13.30), encoded by CYP4F11 or CYP4F22 or CYP4F2 or CYP4F8 or CYP4F3. PMID 9799565, 9862787, 11368003.
- 12-oxo-20-dihydroxy-LTB4 + H+ + NADPH + O2 → 12-oxo-20-trihydroxy-LTB4 + H2O + NADP+ in the cytosol. MAR01111 (EC 1.14.13.30), encoded by CYP4F11 or CYP4F22 or CYP4F2 or CYP4F8 or CYP4F3. PMID 9799565, 9862787, 11368003.
- 12-oxo-20-carboxy-LTB4 + H+ + H2O ⇌ 12-oxo-20-trihydroxy-LTB4 in the cytosol. MAR01114, no gene assigned. PMID 9799565, 9862787, 11368003.
- 12,20-dioxo-LTB4 + H2O ⇌ 12-oxo-20-dihydroxy-LTB4 in the cytosol. MAR01113, no gene assigned. PMID 9799565, 9862787, 11368003.
- 12-keto-LTB4 + GSH ⇌ 12-oxo-c-LTB3 in the cytosol. MAR01119 (EC 2.5.1.18), encoded by MGST1 or GSTO2 or GSTP1 or MGST2 or GSTT2 or GSTZ1 or GSTT2B or GSTM1 or GSTM5 or GSTM3 or MGST3 or PTGES or GSTO1 or HPGDS or GSTM4 or GSTA4 or GSTA3 or GSTA5 or GSTK1 or GSTM2 or GSTA1 or GSTA2. PMID 8244977.
- 10,11-dihydro-12R-hydroxy-LTC4 + NADP+ ⇌ 12-oxo-c-LTB3 + H+ + NADPH in the cytosol. MAR01123 (EC 1.1.1.184), encoded by DHRS4 or CBR1 or CBR3. PMID 8244977.
- 12-keto-LTB4 + H+ + NADH → 10,11-dihydro-12-oxo-LTB4 + NAD+ in the cytosol. MAR01228 (EC 1.3.1.-), encoded by PTGR1 or HSD17B12 or TECRL. PMID 9862787, 8244977. Closed in the default model.
- 10,11-dihydro-12-oxo-LTB4 + H+ + NADPH → 10,11-dihydro-LTB4 + NADP+ in the cytosol. MAR01231 (EC 1.1.1.184), encoded by DHRS4 or CBR1 or CBR3. PMID 9862787, 8244977. Closed in the default model.
- 10,11-dihydro-LTB4 + H+ + NADPH + O2 → 20-OH-10,11-dihydro-LTB4 + H2O + NADP+ in the cytosol. MAR01234 (EC 1.14.13.30), encoded by CYP4F11 or CYP4F22 or CYP4F2 or CYP4F8 or CYP4F3. PMID 9862787, 8244977. Closed in the default model.
- 20-OH-10,11-dihydro-LTB4 + H+ + NADPH + O2 → 10,11-dihydro-20-dihydroxy-LTB4 + H2O + NADP+ in the cytosol. MAR01236 (EC 1.14.13.30), encoded by CYP4F11 or CYP4F22 or CYP4F2 or CYP4F8 or CYP4F3. PMID 9862787, 8244977.
- 10,11-dihydro-20-dihydroxy-LTB4 + H+ + NADPH + O2 → 10,11-dihydro-20-trihydroxy-LTB4 + H2O + NADP+ in the cytosol. MAR01238 (EC 1.14.13.30), encoded by CYP4F11 or CYP4F22 or CYP4F2 or CYP4F8 or CYP4F3. PMID 9862787, 8244977.
- 10,11-dihydro-20-trihydroxy-LTB4 ⇌ 20-COOH-10,11-dihydro-LTB4 + H+ + H2O in the cytosol. MAR01241, no gene assigned.
- 20-COOH-10,11-dihydro-LTB4 + NADP+ → 20-COOH-LTB4 + H+ + NADPH in the cytosol. MAR01244 (EC 1.1.1.184), encoded by DHRS4 or CBR1 or CBR3. PMID 9862787, 8847485. Closed in the default model.
- 20-COOH-LTB4 + 2 H+ + NADH → 20-oxo-LTB4 + H2O + NAD+ in the cytosol. MAR01132 (EC 1.2.1.3), encoded by ALDH3A2 or ALDH2 or ALDH1B1 or ALDH9A1 or ALDH7A1. PMID 9799565, 9862787, 11368003. Closed in the default model.
- 20-COOH-LTB4 + ATP + CoA → 20-CoA-20-oxo-LTB4 + AMP + PPi in the cytosol. MAR01248 (EC 6.2.1.3), encoded by ACSL4 or ACSBG1 or ACSL3 or ACSBG2 or SLC27A2 or ACSL1 or ACSL6 or ACSL5 or MEIKIN. PMID 9784915. Closed in the default model.
- 10,11-dihydro-LTB4-CoA + AMP + PPi ⇌ 10,11-dihydro-LTB4 + ATP + CoA in the cytosol. MAR01263 (EC 6.2.1.3), encoded by ACSL4 or ACSBG1 or ACSL3 or ACSBG2 or SLC27A2 or ACSL1 or ACSL6 or ACSL5 or MEIKIN. PMID 9784915.
- 10,11-dihydro-12-epi-LTB4 ⇌ 10,11-dihydro-LTB4 in the cytosol. MAR01285, no gene assigned. PMID 9862787, 8244977.
- H+ + leukotriene B4 + NADPH + O2 → 20-OH-LTB4 + H2O + NADP+ in the cytosol. MAR01126 (EC 1.14.13.30), encoded by CYP4F11 or CYP4F22 or CYP4F2 or CYP4F8 or CYP4F3.
- 20-OH-LTB4 + NAD+ → 20-oxo-LTB4 + H+ + NADH in the cytosol. MAR01129 (EC 1.1.1.1), encoded by ADHFE1 or ADH6 or ADH1A or ADH7 or ADH1B or ADH5 or ADH4 or ADH1C. PMID 9862787, 11368003, 9799565. Closed in the default model.
- 20-OH-LTB4 + H+ + NADPH + O2 → 20-dihydroxy-LTB4 + H2O + NADP+ in the cytosol. MAR01137 (EC 1.14.13.30), encoded by CYP4F11 or CYP4F22 or CYP4F2 or CYP4F8 or CYP4F3. PMID 9799565, 9862787, 11368003.
- 20-dihydroxy-LTB4 + H+ + NADPH + O2 → 20-trihydroxy-LTB4 + H2O + NADP+ in the cytosol. MAR01139 (EC 1.14.13.30), encoded by CYP4F11 or CYP4F22 or CYP4F2 or CYP4F8 or CYP4F3. PMID 9799565, 9862787, 11368003.
- GSH + leukotriene A4 → leukotriene C4 in the cytosol. MAR01081 (EC 4.4.1.20), encoded by LTC4S. PMID 8052639, 7937884.
- H2O + leukotriene C4 → glutamate + LTD4 in the cytosol. MAR04796 (EC 2.3.2.2), encoded by GGT5 or GGT1 or GGTLC2 or GGT7 or GGT2P or GGT6 or GGTLC3. PMID 1968061. Closed in the default model.
- H2O + leukotriene A4 → 12-epi-LTB4 in the cytosol. MAR01092, no gene assigned.
- H+ + leukotriene A4 + NADPH + O2 → 5,6-epoxytetraene + H2O + NADP+ in the nucleus. MAR01096 (EC 1.13.11.31, 1.13.11.34), encoded by ALOX5 or ALOX12. PMID 10224163, 9870464, 11323741. Closed in the default model.
- 13,14-dihydro-15-oxo-lipoxin A4 + NADP+ ⇌ 15-oxo-lipoxin A4 + H+ + NADPH in the cytosol. MAR01098 (EC 1.1.1.-), encoded by HSD17B14 or HSD3B7 or DHRS2 or HTATIP2 or RDH10 or MDH1B or RDH12 or CBR4 or CTBP1 or RDH13 or BDH2 or HSD11B1L or SDR9C7 or SDR16C5 or HSD11B2 or SDR42E2 or SDR42E1 or WWOX or AKR1C1 or ADH5 or AKR1B10 or HSD17B11 or AKR1C4 or HSD17B8 or AKR1B15 or RDH14. PMID 10837478.
- 15-oxo-lipoxin A4 + H+ + NADH ⇌ lipoxin A4 + NAD+ in the cytosol. MAR01097 (EC 1.1.1.141), encoded by HPGD.
- 13,14-dihydro-15-oxo-lipoxin A4 + H+ + NADPH ⇌ 13,14-dihydro-lipoxin A4 + NADP+ in the cytosol. MAR01099 (EC 1.1.1.141), encoded by HPGD.
- leukotriene B4 + NAD+ → 12-keto-LTB4 + H+ + NADH in the mitochondria. MAR01101 (EC 1.1.1.184), encoded by DHRS4 or CBR1 or CBR3. PMID 9862787, 11368003, 9799565. Closed in the default model.
- 12-keto-LTB4 + GSH ⇌ 12-oxo-c-LTB3 in the mitochondria. MAR01120 (EC 2.5.1.18), encoded by MGST1 or GSTO2 or GSTP1 or MGST2 or GSTT2 or GSTZ1 or GSTT2B or GSTM1 or GSTM5 or GSTM3 or MGST3 or PTGES or GSTO1 or HPGDS or GSTM4 or GSTA4 or GSTA3 or GSTA5 or GSTK1 or GSTM2 or GSTA1 or GSTA2. PMID 8244977.
- 10,11-dihydro-12R-hydroxy-LTC4 + NADP+ ⇌ 12-oxo-c-LTB3 + H+ + NADPH in the mitochondria. MAR01124 (EC 1.1.1.184), encoded by DHRS4 or CBR1 or CBR3. PMID 8244977.
- 12-keto-LTB4 + H+ + NADH → 10,11-dihydro-12-oxo-LTB4 + NAD+ in the mitochondria. MAR01229 (EC 1.3.1.-), encoded by PTGR1 or HSD17B12 or TECRL. PMID 9862787, 8244977. Closed in the default model.
- 10,11-dihydro-12-oxo-LTB4 + H+ + NADPH → 10,11-dihydro-LTB4 + NADP+ in the mitochondria. MAR01232 (EC 1.1.1.184), encoded by DHRS4 or CBR1 or CBR3. PMID 9862787, 8244977. Closed in the default model.
- leukotriene B4 + NADP+ → 12-keto-LTB4 + H+ + NADPH in the mitochondria. MAR01102 (EC 1.1.1.184), encoded by DHRS4 or CBR1 or CBR3. PMID 7929234, 1326548.
- leukotriene B4 + NAD+ → 12-keto-LTB4 + H+ + NADH in the endoplasmic reticulum. MAR01103 (EC 1.1.1.184), encoded by DHRS4 or CBR1 or CBR3. PMID 9862787, 11368003, 9799565.
- 12-keto-LTB4 + H+ + NADPH + O2 → 12-oxo-20-hydroxy-LTB4 + H2O + NADP+ in the endoplasmic reticulum. MAR01108 (EC 1.14.13.30), encoded by CYP4F11 or CYP4F22 or CYP4F2 or CYP4F8 or CYP4F3. PMID 9799565, 9862787, 11368003.
- 12-oxo-20-hydroxy-LTB4 + H+ + NADPH + O2 → 12-oxo-20-dihydroxy-LTB4 + H2O + NADP+ in the endoplasmic reticulum. MAR01110 (EC 1.14.13.30), encoded by CYP4F11 or CYP4F22 or CYP4F2 or CYP4F8 or CYP4F3. PMID 9799565, 9862787, 11368003.
- 12-oxo-20-dihydroxy-LTB4 + H+ + NADPH + O2 → 12-oxo-20-trihydroxy-LTB4 + H2O + NADP+ in the endoplasmic reticulum. MAR01112 (EC 1.14.13.30), encoded by CYP4F11 or CYP4F22 or CYP4F2 or CYP4F8 or CYP4F3. PMID 9799565, 9862787, 11368003.
- 12-oxo-20-carboxy-LTB4 + H+ + H2O ⇌ 12-oxo-20-trihydroxy-LTB4 in the endoplasmic reticulum. MAR01115, no gene assigned. PMID 9799565, 9862787, 11368003.
- 12-keto-LTB4 + GSH ⇌ 12-oxo-c-LTB3 in the endoplasmic reticulum. MAR01121 (EC 2.5.1.18), encoded by MGST1 or GSTO2 or GSTP1 or MGST2 or GSTT2 or GSTZ1 or GSTT2B or GSTM1 or GSTM5 or GSTM3 or MGST3 or PTGES or GSTO1 or HPGDS or GSTM4 or GSTA4 or GSTA3 or GSTA5 or GSTK1 or GSTM2 or GSTA1 or GSTA2. PMID 8244977.
- leukotriene B4 + NADP+ → 12-keto-LTB4 + H+ + NADPH in the peroxisome. MAR01105 (EC 1.1.1.184), encoded by DHRS4 or CBR1 or CBR3. PMID 7929234, 1326548.
- 12-keto-LTB4 + GSH ⇌ 12-oxo-c-LTB3 in the peroxisome. MAR01122 (EC 2.5.1.18), encoded by MGST1 or GSTO2 or GSTP1 or MGST2 or GSTT2 or GSTZ1 or GSTT2B or GSTM1 or GSTM5 or GSTM3 or MGST3 or PTGES or GSTO1 or HPGDS or GSTM4 or GSTA4 or GSTA3 or GSTA5 or GSTK1 or GSTM2 or GSTA1 or GSTA2. PMID 8244977.
- 10,11-dihydro-12R-hydroxy-LTC4 + NADP+ ⇌ 12-oxo-c-LTB3 + H+ + NADPH in the peroxisome. MAR01125 (EC 1.1.1.184), encoded by DHRS4 or CBR1 or CBR3. PMID 8244977.
- 12-keto-LTB4 + H+ + NADH → 10,11-dihydro-12-oxo-LTB4 + NAD+ in the peroxisome. MAR01230 (EC 1.3.1.-), encoded by PTGR1 or HSD17B12 or TECRL. PMID 9862787, 8244977.
- 10,11-dihydro-12-oxo-LTB4 + H+ + NADPH → 10,11-dihydro-LTB4 + NADP+ in the peroxisome. MAR01233 (EC 1.1.1.184), encoded by DHRS4 or CBR1 or CBR3. PMID 9862787, 8244977. Closed in the default model.
- 10,11-dihydro-12-epi-LTB4 + NADP+ ⇌ 10,11-dihydro-12-oxo-LTB4 + H+ + NADPH in the peroxisome. MAR01282 (EC 1.1.1.184), encoded by DHRS4 or CBR1 or CBR3.
- leukotriene B4 + NAD+ → 12-keto-LTB4 + H+ + NADH in the peroxisome. MAR01106 (EC 1.1.1.184), encoded by DHRS4 or CBR1 or CBR3. PMID 9862787, 11368003, 9799565. Closed in the default model.
- 12-oxo-10,11-dihydro-20-COOH-LTB4 + NADP+ ⇌ 12-oxo-20-carboxy-LTB4 + H+ + NADPH in the cytosol. MAR01116 (EC 1.1.1.184), encoded by DHRS4 or CBR1 or CBR3. PMID 8244977, 9862787.
- 12-oxo-10,11-dihydro-20-COOH-LTB4 + NADP+ ⇌ 12-oxo-20-carboxy-LTB4 + H+ + NADPH in the endoplasmic reticulum. MAR01117 (EC 1.1.1.184), encoded by DHRS4 or CBR1 or CBR3. PMID 8244977, 9862787.
- H+ + leukotriene B4 + NADPH + O2 → 20-OH-LTB4 + H2O + NADP+ in the mitochondria. MAR01127 (EC 1.14.13.30), encoded by CYP4F11 or CYP4F22 or CYP4F2 or CYP4F8 or CYP4F3. Closed in the default model.
- 20-OH-LTB4 + NAD+ → 20-oxo-LTB4 + H+ + NADH in the mitochondria. MAR01130 (EC 1.1.1.1), encoded by ADHFE1 or ADH6 or ADH1A or ADH7 or ADH1B or ADH5 or ADH4 or ADH1C. PMID 9862787, 11368003, 9799565. Closed in the default model.
- H+ + leukotriene B4 + NADPH + O2 → 20-OH-LTB4 + H2O + NADP+ in the endoplasmic reticulum. MAR01128 (EC 1.14.13.30), encoded by CYP4F11 or CYP4F22 or CYP4F2 or CYP4F8 or CYP4F3. Closed in the default model.
- 20-OH-LTB4 + NAD+ → 20-oxo-LTB4 + H+ + NADH in the endoplasmic reticulum. MAR01131 (EC 1.1.1.1), encoded by ADHFE1 or ADH6 or ADH1A or ADH7 or ADH1B or ADH5 or ADH4 or ADH1C. PMID 9862787, 11368003, 9799565. Closed in the default model.
- 20-OH-LTB4 + H+ + NADPH + O2 → 20-dihydroxy-LTB4 + H2O + NADP+ in the endoplasmic reticulum. MAR01138 (EC 1.14.13.30), encoded by CYP4F11 or CYP4F22 or CYP4F2 or CYP4F8 or CYP4F3. PMID 9799565, 9862787, 11368003. Closed in the default model.
- 20-dihydroxy-LTB4 → 20-oxo-LTB4 + H2O in the endoplasmic reticulum. MAR01136, no gene assigned. PMID 9799565, 9862787, 11368003. Closed in the default model.
- 20-dihydroxy-LTB4 + H+ + NADPH + O2 → 20-trihydroxy-LTB4 + H2O + NADP+ in the endoplasmic reticulum. MAR01140 (EC 1.14.13.30), encoded by CYP4F11 or CYP4F22 or CYP4F2 or CYP4F8 or CYP4F3. PMID 9799565, 9862787, 11368003. Closed in the default model.
- 20-COOH-LTB4 + 2 H+ + NADH → 20-oxo-LTB4 + H2O + NAD+ in the endoplasmic reticulum. MAR01134 (EC 1.2.1.3), encoded by ALDH3A2 or ALDH2 or ALDH1B1 or ALDH9A1 or ALDH7A1. PMID 9799565, 9862787, 11368003. Closed in the default model.
- 20-COOH-LTB4 + H+ + H2O → 20-trihydroxy-LTB4 in the endoplasmic reticulum. MAR01142, no gene assigned. PMID 9799565, 9862787, 11368003. Closed in the default model.
- 5-oxo-6-trans-LTB4 + H+ + NADPH ⇌ 6-trans-LTB4 + NADP+ in the cytosol. MAR01146 (EC 1.1.1.184), encoded by DHRS4 or CBR1 or CBR3. PMID 9694844.
- 5-oxo-6-trans-LTB4 + H+ + NADPH ⇌ 6-trans-LTB4 + NADP+ in the mitochondria. MAR01147 (EC 1.1.1.184), encoded by DHRS4 or CBR1 or CBR3. PMID 9694844.
- 5-oxo-6-trans-LTB4 + H+ + NADPH ⇌ 6-trans-LTB4 + NADP+ in the peroxisome. MAR01148 (EC 1.1.1.184), encoded by DHRS4 or CBR1 or CBR3. PMID 9694844.
- 5-oxo-6-trans-LTB4 + H+ + NADPH ⇌ 6,7-dihydro-5-oxo-LTB4 + NADP+ in the cytosol. MAR01149, encoded by CYP3A43 or CYP2D6 or CYP3A5 or CYP2C18 or CYP2E1 or CYP2J2 or CYP19A1 or CYP1B1 or CYP2C9 or CYP2C8 or CYP1A1 or CYP1A2 or CYP4B1 or CYP2U1 or CYP3A4 or CYP3A7 or CYP2S1 or CYP4F11 or CYP4Z1 or CYP4F12 or CYP4X1 or CYP4F8 or CYP2B6 or CYP2F1 or CYP2A13 or CYP2A7 or CYP2A6 or CYP3A7-CYP3A51P.
- 6,7-dihydro-5-oxo-LTB4 + H+ + NADPH ⇌ 6,7-dihydro-LTB4 + NADP+ in the cytosol. MAR01153 (EC 1.14.14.1), encoded by CYP3A43 or CYP2D6 or CYP3A5 or CYP2C18 or CYP2E1 or CYP2J2 or CYP19A1 or CYP1B1 or CYP2C9 or CYP2C8 or CYP1A1 or CYP1A2 or CYP4B1 or CYP2U1 or CYP3A4 or CYP3A7 or CYP2C19 or CYP2S1 or CYP4F11 or CYP4Z1 or CYP4F12 or CYP4X1 or CYP4F8 or CYP2B6 or CYP2F1 or CYP2A13 or CYP2A7 or CYP2A6 or CYP3A7-CYP3A51P. PMID 9694844.
- 5-oxo-12(R)-hydroxy-eicosa-(8E,10E,14Z)-trienoyl-CoA + AMP + PPi ⇌ 6,7-dihydro-5-oxo-LTB4 + ATP + CoA in the cytosol. MAR01157 (EC 6.2.1.3), encoded by ACSL4 or ACSBG1 or ACSL3 or ACSBG2 or SLC27A2 or ACSL1 or ACSL6 or ACSL5 or MEIKIN. PMID 9784915.
- 5-oxo-6-trans-LTB4 + H+ + NADPH ⇌ 6,7-dihydro-5-oxo-LTB4 + NADP+ in the mitochondria. MAR01150, encoded by CYP3A43 or CYP2D6 or CYP3A5 or CYP2C18 or CYP2E1 or CYP2J2 or CYP19A1 or CYP1B1 or CYP2C9 or CYP2C8 or CYP1A1 or CYP1A2 or CYP4B1 or CYP2U1 or CYP3A4 or CYP3A7 or CYP2S1 or CYP4F11 or CYP4Z1 or CYP4F12 or CYP4X1 or CYP4F8 or CYP2B6 or CYP2F1 or CYP2A13 or CYP2A7 or CYP2A6 or CYP3A7-CYP3A51P.
- 6,7-dihydro-5-oxo-LTB4 + H+ + NADPH ⇌ 6,7-dihydro-LTB4 + NADP+ in the mitochondria. MAR01154 (EC 1.14.14.1), encoded by CYP3A43 or CYP2D6 or CYP3A5 or CYP2C18 or CYP2E1 or CYP2J2 or CYP19A1 or CYP1B1 or CYP2C9 or CYP2C8 or CYP1A1 or CYP1A2 or CYP4B1 or CYP2U1 or CYP3A4 or CYP3A7 or CYP2C19 or CYP2S1 or CYP4F11 or CYP4Z1 or CYP4F12 or CYP4X1 or CYP4F8 or CYP2B6 or CYP2F1 or CYP2A13 or CYP2A7 or CYP2A6 or CYP3A7-CYP3A51P. PMID 9694844.
- 5-oxo-6-trans-LTB4 + H+ + NADPH ⇌ 6,7-dihydro-5-oxo-LTB4 + NADP+ in the endoplasmic reticulum. MAR01151, encoded by CYP3A43 or CYP2D6 or CYP3A5 or CYP2C18 or CYP2E1 or CYP2J2 or CYP19A1 or CYP1B1 or CYP2C9 or CYP2C8 or CYP1A1 or CYP1A2 or CYP4B1 or CYP2U1 or CYP3A4 or CYP3A7 or CYP2S1 or CYP4F11 or CYP4Z1 or CYP4F12 or CYP4X1 or CYP4F8 or CYP2B6 or CYP2F1 or CYP2A13 or CYP2A7 or CYP2A6 or CYP3A7-CYP3A51P.
- 6,7-dihydro-5-oxo-LTB4 + H+ + NADPH ⇌ 6,7-dihydro-LTB4 + NADP+ in the endoplasmic reticulum. MAR01155 (EC 1.14.14.1), encoded by CYP3A43 or CYP2D6 or CYP3A5 or CYP2C18 or CYP2E1 or CYP2J2 or CYP19A1 or CYP1B1 or CYP2C9 or CYP2C8 or CYP1A1 or CYP1A2 or CYP4B1 or CYP2U1 or CYP3A4 or CYP3A7 or CYP2C19 or CYP2S1 or CYP4F11 or CYP4Z1 or CYP4F12 or CYP4X1 or CYP4F8 or CYP2B6 or CYP2F1 or CYP2A13 or CYP2A7 or CYP2A6 or CYP3A7-CYP3A51P. PMID 9694844.
- 5-oxo-12(R)-hydroxy-eicosa-(8E,10E,14Z)-trienoyl-CoA + AMP + PPi ⇌ 6,7-dihydro-5-oxo-LTB4 + ATP + CoA in the endoplasmic reticulum. MAR01159 (EC 6.2.1.3), encoded by ACSL4 or ACSBG1 or ACSL3 or ACSBG2 or SLC27A2 or ACSL1 or ACSL6 or ACSL5 or MEIKIN. PMID 9784915.
- 5-oxo-6-trans-LTB4 + H+ + NADPH ⇌ 6,7-dihydro-5-oxo-LTB4 + NADP+ in the peroxisome. MAR01152, encoded by CYP3A43 or CYP2D6 or CYP3A5 or CYP2C18 or CYP2E1 or CYP2J2 or CYP19A1 or CYP1B1 or CYP2C9 or CYP2C8 or CYP1A1 or CYP1A2 or CYP4B1 or CYP2U1 or CYP3A4 or CYP3A7 or CYP2S1 or CYP4F11 or CYP4Z1 or CYP4F12 or CYP4X1 or CYP4F8 or CYP2B6 or CYP2F1 or CYP2A13 or CYP2A7 or CYP2A6 or CYP3A7-CYP3A51P.
- 6,7-dihydro-5-oxo-LTB4 + H+ + NADPH ⇌ 6,7-dihydro-LTB4 + NADP+ in the peroxisome. MAR01156 (EC 1.14.14.1), encoded by CYP3A43 or CYP2D6 or CYP3A5 or CYP2C18 or CYP2E1 or CYP2J2 or CYP19A1 or CYP1B1 or CYP2C9 or CYP2C8 or CYP1A1 or CYP1A2 or CYP4B1 or CYP2U1 or CYP3A4 or CYP3A7 or CYP2C19 or CYP2S1 or CYP4F11 or CYP4Z1 or CYP4F12 or CYP4X1 or CYP4F8 or CYP2B6 or CYP2F1 or CYP2A13 or CYP2A7 or CYP2A6 or CYP3A7-CYP3A51P. PMID 9694844.
- 5-oxo-12(R)-hydroxy-eicosa-(8E,10E,14Z)-trienoyl-CoA + AMP + PPi → 6,7-dihydro-5-oxo-LTB4 + ATP + CoA in the mitochondria. MAR01158 (EC 6.2.1.3), encoded by ACSL4 or ACSBG1 or ACSL3 or ACSBG2 or SLC27A2 or ACSL1 or ACSL6 or ACSL5 or MEIKIN. PMID 9784915. Closed in the default model.
- 5-oxo-12(R)-hydroxy-eicosa-(8E,10E,14Z)-trienoyl-CoA + AMP + PPi → 6,7-dihydro-5-oxo-LTB4 + ATP + CoA in the peroxisome. MAR01160 (EC 6.2.1.3), encoded by ACSL4 or ACSBG1 or ACSL3 or ACSBG2 or SLC27A2 or ACSL1 or ACSL6 or ACSL5 or MEIKIN. PMID 9784915. Closed in the default model.